Histidine metabolism in an organism or community that the file does not name
Subsystem of SRR9275512.asm1 (Gibbons-Lab/2021_microbiome_course_data), a genome-scale metabolic model of an organism or community that the file does not name. It holds 14 reactions and 11 genes.
The model file names no subsystems; reactions are grouped by the subsystem or pathway that their identifiers have in BiGG, VMH, KEGG or MetaCyc, so a group may be only a fragment of its pathway.

- Allantoate + H2O ⇌ (-)-Ureidoglycolate + Urea in the cytosol. Allantoate amidinohydrolase  reversible (EC 3.5.3.4), no gene assigned.
- ATP + Alpha-D-Ribose 5-phosphate ⇌ AMP + H+ + 5-Phospho-alpha-D-ribose 1-diphosphate in the cytosol. Phosphoribosylpyrophosphate synthetase (EC 2.7.6.1), encoded by k141_39_164 or k141_41_26.
- ATP + 5-Phospho-alpha-D-ribose 1-diphosphate → Diphosphate + 1-(5-Phosphoribosyl)-ATP in the cytosol. ATP phosphoribosyltransferase (EC 2.4.2.17), encoded by k141_43_184.
- H2O + 1-(5-Phosphoribosyl)-ATP → H+ + Diphosphate + 1-(5-Phosphoribosyl)-AMP in the cytosol. Phosphoribosyl-ATP pyrophosphatase (EC 3.6.1.31), encoded by k141_26_75 or k141_43_177 or k141_43_183.
- H2O + 1-(5-Phosphoribosyl)-AMP → 1-(5-Phosphoribosyl)-5-[(5-phosphoribosylamino)methylideneamino]imidazole-4-carboxamide in the cytosol. Phosphoribosyl-AMP cyclohydrolase (EC 3.5.4.19), encoded by k141_26_75 or k141_43_177.
- 1-(5-Phosphoribosyl)-5-[(5-phosphoribosylamino)methylideneamino]imidazole-4-carboxamide ⇌ 5-[(5-phospho-1-deoxyribulos-1-ylamino)methylideneamino]-1-(5-phosphoribosyl)imidazole-4-carboxamide in the cytosol. 1-(5-phosphoribosyl)-5-[(5-phosphoribosylamino)methylideneamino)imidazole-4-carboxamide isomerase (EC 5.3.1.16), encoded by k141_26_80 or k141_43_176.
- L-Glutamine + 5-[(5-phospho-1-deoxyribulos-1-ylamino)methylideneamino]-1-(5-phosphoribosyl)imidazole-4-carboxamide → 5-Amino-1-(5-Phospho-D-ribosyl)imidazole-4-carboxamide + D-erythro-1-(Imidazol-4-yl)glycerol 3-phosphate + L-Glutamate + H+ in the cytosol. Imidazole-glycerol-3-phosphate synthase (EC 2.4.2.-, 4.1.3.-), encoded by k141_43_176 or (k141_26_79 and k141_43_176).
- D-erythro-1-(Imidazol-4-yl)glycerol 3-phosphate → H2O + 3-(Imidazol-4-yl)-2-oxopropyl phosphate in the cytosol. Imidazoleglycerol-phosphate dehydratase (EC 4.2.1.19), encoded by k141_26_77.
- L-Glutamate + 3-(Imidazol-4-yl)-2-oxopropyl phosphate → 2-Oxoglutarate + L-Histidinol phosphate in the cytosol. Histidinol-phosphate transaminase (EC 2.6.1.9), encoded by k141_26_76.
- H2O + L-Histidinol phosphate → L-Histidinol + Phosphate in the cytosol. Histidinol-phosphatase (EC 3.1.3.15), encoded by k141_26_77.
- H2O + L-Histidinol + 2 NAD+ → 3 H+ + L-Histidine + 2 NADH in the cytosol. Histidinol dehydrogenase, cytosol (EC 1.1.1.23), encoded by k141_26_75.
- H2O + L-Histidinol + 2 NAD+ → 3 H+ + L-Histidine + 2 NADH in the cytosol. Histidinol dehydrogenase (EC 1.1.1.23), encoded by k141_26_75.
- L-Histidinol + NAD+ ⇌ H+ + L-histidinal + NADH in the cytosol. Histidinol dehydrogenase step (Histidinal forming), encoded by k141_26_75.
- H2O + L-histidinal + NAD+ → 2 H+ + L-Histidine + NADH in the cytosol. Histidinol dehydrogenase (histidine forming), encoded by k141_26_75.

Genes: k141_43_184, k141_26_75, k141_26_77, k141_26_76, k141_43_176, k141_26_79, k141_43_177, k141_43_183, k141_26_80, k141_39_164, k141_41_26